CoA synthesis in Campylobacter jejuni subsp jejuni CG8421
Subsystem of AGORA2 Campylobacter jejuni subsp jejuni CG8421, a genome-scale metabolic model of Campylobacter jejuni subsp jejuni CG8421, version 2.01. It holds 12 reactions and 11 genes.

- apoprotein + CoA => acyl carrier protein + H+ + adenosine 3,5-bismonophosphate(4-) in the cytosol. acyl-carrier protein synthase (EC 2.7.8.7), encoded by CJ8421_RS06990.
- ATP + pantetheine <=> ADP + H+ + Pantetheine 4-phosphate in the cytosol. ATP:Pantothenate 4-Phosphotransferase (EC 2.7.1.33), encoded by 478547.3.748_9.peg.
- ATP + H+ + Pantetheine 4-phosphate => Dephospho-CoA + Diphosphate in the cytosol. Phosphopantetheine Adenylyltransferase (Ec 2.7.7.3), encoded by 478547.3.1689_15.peg.
- ATP + Dephospho-CoA => ADP + CoA + H+ in the cytosol. Dephospho Coenzyme A Kinase (EC 2.7.1.24), encoded by 478547.3.1553_12.peg.
- 2-Dehydropantoate <=> 3-methyl-2-oxobutanoate + formaldehyde in the cytosol. 2 dehydropantoate formaldehyde lyase 3 methyl 2 oxobutanoate forming, encoded by CJ8421_RS04730.
- 3-methyl-2-oxobutanoate + H2O + 5,10-Methylenetetrahydrofolate => 2-Dehydropantoate + 5,6,7,8-Tetrahydrofolate in the cytosol. 3-methyl-2-oxobutanoate hydroxymethyltransferase (EC 2.1.2.11), encoded by 478547.3.847.peg.
- 2-Dehydropantoate + H+ + NADPH <=> NADP+ + (R)-Pantoate in the cytosol. 2 dehydropantoate 2 reductase (EC 1.1.1.169), encoded by CJ8421_RS03090 or WP_002852218.1.
- beta-alanine + ATP + (R)-Pantoate => AMP + H+ + (R)-Pantothenate + Diphosphate in the cytosol. pantothenate synthase (EC 6.3.2.1), encoded by 478547.3.848.peg.
- ATP + (R)-Pantothenate => D-4-Phosphopantothenate + ADP + H+ in the cytosol. Pantothenate Kinase (EC 2.7.1.33), encoded by 478547.3.748_9.peg.
- D-4-Phosphopantothenate + ATP + L-cysteine => N-((R)-4-Phosphopantothenoyl)-L-cysteine + AMP + H+ + Diphosphate in the cytosol. Phosphopantothenate-Cysteine Ligase (EC 6.3.2.-, 6.3.2.5), encoded by CJ8421_RS04055.
- N-((R)-4-Phosphopantothenoyl)-L-cysteine + H+ => CO2 + Pantetheine 4-phosphate in the cytosol. Phosphopantothenoylcysteine Decarboxylase (EC 4.1.1.36), encoded by 478547.3.1156.peg.
- D-4-Phosphopantothenate + CTP + L-cysteine => N-((R)-4-Phosphopantothenoyl)-L-cysteine + CMP + H+ + Diphosphate in the cytosol. (R)-4-Phosphopantothenate:L-Cysteine Ligase Ec:6.3.2.5, encoded by 478547.3.1156.peg.